Cardiolipin Biosynthesis CL(22:6(4Z,7Z,10Z,13Z,16Z,19Z)/18:2(9Z,12Z)/18:0/16:1(9Z)) (SMP0705887)

Organism: Rattus norvegicus
Category: Metabolite Pathway / Metabolic
Propagated by homology from SMP02436

Summary:
Cardiolipin (CL) is an important component of the inner mitochondrial membrane where it constitutes about 20% of the total lipid composition. It is essential for the optimal function of numerous enzymes that are involved in mitochondrial energy metabolism (Wikipedia). Cardiolipin biosynthesis occurs mainly in the mitochondria, but there also exists an alternative synthesis route for CDP-diacylglycerol that takes place in the endoplasmic reticulum. This second route may supplement this pathway. All membrane-localized enzymes are coloured dark green in the image. First, dihydroxyacetone phosphate (or glycerone phosphate) from glycolysis is used by the cytosolic enzyme glycerol-3-phosphate dehydrogenase [NAD(+)] to synthesize sn-glycerol 3-phosphate. Second, the mitochondrial outer membrane enzyme glycerol-3-phosphate acyltransferase esterifies an acyl-group to the sn-1 position of sn-glycerol 3-phosphate to form 1-acyl-sn-glycerol 3-phosphate (lysophosphatidic acid or LPA). Third, the enzyme 1-acyl-sn-glycerol-3-phosphate acyltransferase converts LPA into phosphatidic acid (PA or 1,2-diacyl-sn-glycerol 3-phosphate) by esterifying an acyl-group to the sn-2 position of the glycerol backbone. PA is then transferred to the inner mitochondrial membrane to continue cardiolipin synthesis. Fourth, magnesium-dependent phosphatidate cytidylyltransferase catalyzes the conversion of PA into CDP-diacylglycerol. Fifth, CDP-diacylglycerol--glycerol-3-phosphate 3-phosphatidyltransferase synthesizes phosphatidylglycerophosphate (PGP). Sixth, phosphatidylglycerophosphatase and protein-tyrosine phosphatase dephosphorylates PGP to form phosphatidylglycerol (PG). Last, cardiolipin synthase catalyzes the synthesis of cardiolipin by transferring a phosphatidyl group from a second CDP-diacylglycerol to PG. It requires a divalent metal cation cofactor.

References:
PMID 15057822, PMID 22673903, PMID 15489334, PMID 15632090